Cardiolipin Biosynthesis CL(22:5(7Z,10Z,13Z,16Z,19Z)/22:5(7Z,10Z,13Z,16Z,19Z)/22:6(4Z,7Z,10Z,13Z,16Z,19Z)/16:1(9Z)) (SMP0080333, PW081349)

Organism: Bos taurus
Category: Metabolic

Reactions and transport:
1. NADH + Dihydroxyacetone phosphate + Hydrogen Ion => NAD + Glycerol 3-phosphate; catalyst: Glycerol-3-phosphate dehydrogenase [NAD(+)], cytoplasmic (GPD1)
2. Clupanodonoyl-CoA + Glycerol 3-phosphate => Coenzyme A + LPA(22:5(7Z,10Z,13Z,16Z,19Z)/0:0); catalyst: Dihydroxyacetone phosphate acyltransferase (GNPAT)
3. Clupanodonoyl-CoA + LPA(22:5(7Z,10Z,13Z,16Z,19Z)/0:0) => Coenzyme A + PA(22:5(7Z,10Z,13Z,16Z,19Z)/22:5(7Z,10Z,13Z,16Z,19Z)); catalyst: 1-acyl-sn-glycerol-3-phosphate acyltransferase delta (AGPAT4)
4. Transport: PA(22:5(7Z,10Z,13Z,16Z,19Z)/22:5(7Z,10Z,13Z,16Z,19Z)) [Mitochondrial Outer Membrane] => PA(22:5(7Z,10Z,13Z,16Z,19Z)/22:5(7Z,10Z,13Z,16Z,19Z)) [Mitochondrial Inner Membrane]
5. Cytidine triphosphate + PA(22:5(7Z,10Z,13Z,16Z,19Z)/22:5(7Z,10Z,13Z,16Z,19Z)) => CDP-DG(22:5(7Z,10Z,13Z,16Z,19Z)/22:5(7Z,10Z,13Z,16Z,19Z)) + Pyrophosphate; catalyst: Phosphatidate cytidylyltransferase 2 (CDS2); EC 2.7.7.41
6. CDP-DG(22:5(7Z,10Z,13Z,16Z,19Z)/22:5(7Z,10Z,13Z,16Z,19Z)) + Glycerol 3-phosphate => Cytidine monophosphate + PGP(22:5(7Z,10Z,13Z,16Z,19Z)/22:5(7Z,10Z,13Z,16Z,19Z)); catalyst: CDP-diacylglycerol--glycerol-3-phosphate 3-phosphatidyltransferase, mitochondrial (PGS1); EC 2.7.8.5
7. Water + PGP(22:5(7Z,10Z,13Z,16Z,19Z)/22:5(7Z,10Z,13Z,16Z,19Z)) => PG(22:5(7Z,10Z,13Z,16Z,19Z)/22:5(7Z,10Z,13Z,16Z,19Z)) + Phosphate; catalyst: Protein tyrosine phosphatase, mitochondrial 1 (PTPMT1)
8. PG(22:5(7Z,10Z,13Z,16Z,19Z)/22:5(7Z,10Z,13Z,16Z,19Z)) + CDP-DG(22:6(4Z,7Z,10Z,13Z,16Z,19Z)/16:1(9Z)) => Cytidine monophosphate + CL(22:5(7Z,10Z,13Z,16Z,19Z)/22:5(7Z,10Z,13Z,16Z,19Z)/22:6(4Z,7Z,10Z,13Z,16Z,19Z)/16:1(9Z)); catalyst: CRLS1 protein (CRLS1)

Linked pathways:
Glycolysis via Dihydroxyacetone phosphate

Proteins:
Glycerol-3-phosphate dehydrogenase [NAD(+)], cytoplasmic (GPD1, Q5EA88); Phosphatidate cytidylyltransferase 2 (CDS2, A0JNC1); Dihydroxyacetone phosphate acyltransferase (GNPAT, A4IF87); CDP-diacylglycerol--glycerol-3-phosphate 3-phosphatidyltransferase, mitochondrial (PGS1, Q2KJ28); CRLS1 protein (CRLS1, A5PJS7); Protein tyrosine phosphatase, mitochondrial 1 (PTPMT1, Q2NKZ7); 1-acyl-sn-glycerol-3-phosphate acyltransferase delta (AGPAT4, Q5E9R2)

Metabolites:
CDP-DG(22:5(7Z,10Z,13Z,16Z,19Z)/22:5(7Z,10Z,13Z,16Z,19Z)); CDP-DG(22:6(4Z,7Z,10Z,13Z,16Z,19Z)/16:1(9Z)); CL(22:5(7Z,10Z,13Z,16Z,19Z)/22:5(7Z,10Z,13Z,16Z,19Z)/22:6(4Z,7Z,10Z,13Z,16Z,19Z)/16:1(9Z)); Clupanodonoyl-CoA; Coenzyme A; Cytidine monophosphate; Cytidine triphosphate; Dihydroxyacetone phosphate; Glycerol 3-phosphate; Hydrogen Ion; LPA(22:5(7Z,10Z,13Z,16Z,19Z)/0:0); NAD; NADH; PA(22:5(7Z,10Z,13Z,16Z,19Z)/22:5(7Z,10Z,13Z,16Z,19Z)); PG(22:5(7Z,10Z,13Z,16Z,19Z)/22:5(7Z,10Z,13Z,16Z,19Z)); PGP(22:5(7Z,10Z,13Z,16Z,19Z)/22:5(7Z,10Z,13Z,16Z,19Z)); Phosphate; Pyrophosphate; Water

Description:
Cardiolipin (CL) is an important component of the inner mitochondrial membrane where it constitutes about 20% of the total lipid composition. It is essential for the optimal function of numerous enzymes that are involved in mitochondrial energy metabolism. (Wikipedia) Cardiolipin biosynthesis occurs mainly in the mitochondria, but there also exists an alternative synthesis route for CDP-diacylglycerol that takes place in the endoplasmic reticulum. This second route may supplement this pathway. All membrane-localized enzymes are coloured dark green in the image. First, dihydroxyacetone phosphate (or glycerone phosphate) from glycolysis is used by the cytosolic enzyme glycerol-3-phosphate dehydrogenase [NAD(+)] to synthesize sn-glycerol 3-phosphate. Second, the mitochondrial outer membrane enzyme glycerol-3-phosphate acyltransferase esterifies an acyl-group to the sn-1 position of sn-glycerol 3-phosphate to form 1-acyl-sn-glycerol 3-phosphate (lysophosphatidic acid or LPA). Third, the enzyme 1-acyl-sn-glycerol-3-phosphate acyltransferase converts LPA into phosphatidic acid (PA or 1,2-diacyl-sn-glycerol 3-phosphate) by esterifying an acyl-group to the sn-2 position of the glycerol backbone. PA is then transferred to the inner mitochondrial membrane to continue cardiolipin synthesis. Fourth, magnesium-dependent phosphatidate cytidylyltransferase catalyzes the conversion of PA into CDP-diacylglycerol. Fifth, CDP-diacylglycerol--glycerol-3-phosphate 3-phosphatidyltransferase synthesizes phosphatidylglycerophosphate (PGP). Sixth, phosphatidylglycerophosphatase and protein-tyrosine phosphatase dephosphorylates PGP to form phosphatidylglycerol (PG). Last, cardiolipin synthase catalyzes the synthesis of cardiolipin by transferring a phosphatidyl group from a second CDP-diacylglycerol to PG. It requires a divalent metal cation cofactor.